One subsystem of Path2Models BMID000000142470, a genome-scale metabolic model of Oscillatoria nigro-viridis PCC 7112: 5 reactions and 3 genes.
The model assigns no subsystems; reactions are grouped by the KEGG pathway of their KEGG reaction, so a group may be only a fragment of its pathway. Arrows are two-way because the pipeline did not curate directions.

1. Glutathione: 15-HPETE oxidoreductase, EC 1.11.1.9
   15(S)-HPETE(1-) + 2 glutathione <-> glutathione disulfide(2-) + H2O + 15(S)-HETE(1-)  (intracellular)
   Genes: Osc7112_4072
   KEGG R07035

2. Glutathione: 5-HPETE oxidoreductase, EC 1.11.1.9
   2 glutathione + 5(S)-HPTE <-> glutathione disulfide(2-) + H2O + 5-hydroxy-6E,8Z,11Z,14Z-icosatetraenoate  (intracellular)
   Genes: Osc7112_4072
   KEGG R07034

3. reduced acceptor:prostaglandin G2 oxidoreductase, EC 1.14.99.1
   H2O + prostaglandin H2(1-) + an oxidized electron acceptor <-> AH2 + PGG2  (intracellular)
   Genes: Osc7112_4273
   KEGG R00073

4. Arachidonate:oxygen oxidoreductase, EC 1.14.99.1, 5.3.99.2
   arachidonate + 2 dioxygen <-> PGG2  (intracellular)
   Genes: Osc7112_4273
   KEGG R01590

5. (5-Glutamyl)-peptide:amino-acid 5-glutamyltransferase, EC 2.3.2.2
   H(+) + an L-amino acid + leukotriene C4 <-> 5-L-glutamyl amino acid + leukotriene D4  (intracellular)
   Genes: Osc7112_6115
   KEGG R03867

Genes: Osc7112_4072, Osc7112_4273, Osc7112_6115

Subsystem: Arachidonic acid metabolism